Pathway: Metabolic pathways - Pectobacterium brasiliense (part 9 of 9)
KEGG pathway pbra01100
Organism: Pectobacterium brasiliense (Prokaryotes > Bacteria > Enterobacteria > Pectobacterium)
Genes are placed on KEGG's reference pathway by orthology. The organism may not use every step.

[Further reactions]
Deoxycytidine <=> dCMP. dCMP + H2O <=> Deoxycytidine + Orthophosphate (R01664, EC 3.1.3.5, 3.1.3.89). Catalysed by 5'-deoxynucleotidase: B5S52_07630; 5'-nucleotidase / UDP-sugar diphosphatase: ushA.
Pyridoxal <=> Pyridoxamine. Pyridoxamine + H2O + Oxygen <=> Pyridoxal + Ammonia + Hydrogen peroxide (R01710, EC 1.4.3.5). Catalysed by pyridoxamine 5'-phosphate oxidase: B5S52_09880.
Pyridoxal <=> Pyridoxine. Pyridoxine + Oxygen <=> Pyridoxal + Hydrogen peroxide (R01711, EC 1.4.3.5). Catalysed by pyridoxamine 5'-phosphate oxidase: B5S52_09880.
(R)-S-Lactoylglutathione <=> (R)-Lactate. (R)-S-Lactoylglutathione + H2O <=> Glutathione + (R)-Lactate (R01736, EC 3.1.2.6). Catalysed by hydroxyacylglutathione hydrolase: B5S52_05890, B5S52_12780.
2-Keto-D-gluconic acid <=> D-Gluconic acid. D-Gluconic acid + NADP+ <=> 2-Keto-D-gluconic acid + NADPH + H+ (R01739, EC 1.1.1.215). Catalysed by glyoxylate/hydroxypyruvate/2-ketogluconate reductase: B5S52_21570.
O-Acetyl-L-homoserine <=> L-Homoserine. Acetyl-CoA + L-Homoserine <=> CoA + O-Acetyl-L-homoserine (R01776, EC 2.3.1.31). Catalysed by homoserine O-acetyltransferase/O-succinyltransferase: B5S52_19870; homoserine O-succinyltransferase/O-acetyltransferase: B5S52_02605.
Quinate <=> 3-Dehydroquinate. Quinate + PQQ <=> PQQH2 + 3-Dehydroquinate (R01873, EC 1.1.5.8). Catalysed by quinate dehydrogenase (quinone): B5S52_07770.
D-Glucosamine <=> D-Glucosamine 6-phosphate. ATP + D-Glucosamine <=> ADP + D-Glucosamine 6-phosphate (R01961, EC 2.7.1.8). Catalysed by glucosamine kinase: B5S52_03860, B5S52_03865.
O-Acetyl-L-homoserine <=> L-Homocysteine. O-Acetyl-L-homoserine + Thiosulfate + Thioredoxin + H+ <=> L-Homocysteine + Sulfite + Thioredoxin disulfide + Acetate (R02026). Catalysed by cystathionine gamma-synthase: B5S52_00905; O-acetylhomoserine (thiol)-lyase: B5S52_18055.
Mannitol <=> D-Mannitol 1-phosphate. D-Mannitol 1-phosphate + H2O <=> Mannitol + Orthophosphate (R02167, EC 3.1.3.22). Catalysed by mannitol-1-/sugar-/sorbitol-6-phosphatase: B5S52_07620; mannitol-1-/sugar-/sorbitol-6-/2-deoxyglucose-6-phosphatase: B5S52_12115.
D-Mannitol 1-phosphate <=> D-Fructose 6-phosphate. D-Mannitol 1-phosphate + NAD+ <=> D-Fructose 6-phosphate + NADH + H+ (R00758, EC 1.1.1.17). Catalysed by mannitol-1-phosphate 5-dehydrogenase: B5S52_21510.
Propane-1,2-diol <=> (S)-Lactaldehyde. Propane-1,2-diol + NAD+ <=> (S)-Lactaldehyde + NADH + H+ (R02257, EC 1.1.1.77). Catalysed by lactaldehyde reductase: B5S52_18455.
(S)-Lactaldehyde <=> (S)-Lactate. (S)-Lactaldehyde + NAD+ + H2O <=> (S)-Lactate + NADH + H+ (R01446, EC 1.2.1.22). Catalysed by lactaldehyde dehydrogenase / glycolaldehyde dehydrogenase: B5S52_21350.
(S)-Lactaldehyde <=> Methylglyoxal. (S)-Lactaldehyde + NAD+ <=> Methylglyoxal + NADH + H+ (R10715, EC 1.1.1.6). Catalysed by glycerol dehydrogenase: B5S52_17895.
Arachidonate <=> Phosphatidylcholine. Phosphatidylcholine + H2O <=> 1-Acyl-sn-glycero-3-phosphocholine + Arachidonate (R01317, EC 3.1.1.4). Catalysed by phospholipase A1/A2: B5S52_01360.
Nicotinamide-beta-riboside <=> Nicotinamide. Nicotinamide-beta-riboside + Orthophosphate <=> Nicotinamide + alpha-D-Ribose 1-phosphate (R02294, EC 2.4.2.1). Catalysed by purine-nucleoside phosphorylase: B5S52_18590.
Nicotinamide-beta-riboside <=> Nicotinamide D-ribonucleotide. Nicotinamide D-ribonucleotide + H2O <=> Nicotinamide-beta-riboside + Orthophosphate (R02323, EC 3.1.3.5). Catalysed by 5'-nucleotidase / UDP-sugar diphosphatase: ushA.
Nicotinamide D-ribonucleotide <=> NAD+. NAD+ + H2O <=> AMP + Nicotinamide D-ribonucleotide (R00103, EC 3.6.1.22, 3.6.1.9). Catalysed by NAD+ diphosphatase: nudC; nucleoside triphosphate diphosphatase: B5S52_04730.
Nicotinamide D-ribonucleotide <=> NAD+. ATP + Nicotinamide D-ribonucleotide <=> Diphosphate + NAD+ (R00137, EC 2.7.7.1, 2.7.7.18). Catalysed by nicotinate-nucleotide adenylyltransferase: B5S52_15680; HTH-type transcriptional regulator, transcriptional repressor of NAD biosynthesis genes: B5S52_19410.
Nicotinamide D-ribonucleotide <=> Nicotinate D-ribonucleotide. Nicotinamide D-ribonucleotide + H2O <=> Nicotinate D-ribonucleotide + Ammonia (R02322, EC 3.5.1.42). Catalysed by nicotinamide-nucleotide amidase: B5S52_05670.
Nicotinamide-beta-riboside <=> Nicotinamide D-ribonucleotide. ATP + Nicotinamide-beta-riboside <=> ADP + Nicotinamide D-ribonucleotide (R02324, EC 2.7.1.22). Catalysed by HTH-type transcriptional regulator, transcriptional repressor of NAD biosynthesis genes: B5S52_19410.
L-Rhamnose <=> L-Rhamnulose (R02437, EC 5.3.1.14). Catalysed by L-rhamnose isomerase: B5S52_19540.
L-Rhamnulose <=> L-Rhamnulose 1-phosphate. ATP + L-Rhamnulose <=> ADP + L-Rhamnulose 1-phosphate (R03014, EC 2.7.1.5). Catalysed by rhamnulokinase: B5S52_19535.
L-Rhamnulose 1-phosphate <=> Glycerone phosphate. L-Rhamnulose 1-phosphate <=> Glycerone phosphate + (S)-Lactaldehyde (R02263, EC 4.1.2.19). Catalysed by rhamnulose-1-phosphate aldolase: B5S52_19545.
Deoxycytidine <=> Deoxyuridine. Deoxycytidine + H2O <=> Deoxyuridine + Ammonia (R02485, EC 3.5.4.5). Catalysed by cytidine deaminase: B5S52_14020.
Deoxyuridine <=> dUMP. ATP + Deoxyuridine <=> ADP + dUMP (R02099, EC 2.7.1.21). Catalysed by thymidine kinase: B5S52_11720.
Deoxyuridine <=> dUMP. dUMP + H2O <=> Deoxyuridine + Orthophosphate (R02102, EC 3.1.3.5, 3.1.3.89). Catalysed by 5'-deoxynucleotidase: B5S52_07630; 5'-nucleotidase / UDP-sugar diphosphatase: ushA.
Deoxyuridine <=> Uracil. Deoxyuridine + Orthophosphate <=> Uracil + 2-Deoxy-D-ribose 1-phosphate (R02484, EC 2.4.2.3, 2.4.2.4, 2.4.2.1). Catalysed by uridine phosphorylase: B5S52_20990; thymidine phosphorylase: B5S52_18600; purine-nucleoside phosphorylase: B5S52_18590.
(R)-S-Lactoylglutathione <=> Methylglyoxal. (R)-S-Lactoylglutathione <=> Glutathione + Methylglyoxal (R02530, EC 4.4.1.5). Catalysed by lactoylglutathione lyase: B5S52_09850, B5S52_11030.
Mannitol <=> D-Mannitol 1-phosphate. Protein N(pi)-phospho-L-histidine + Mannitol <=> Protein histidine + D-Mannitol 1-phosphate (R02704, EC 2.7.1.197). Catalysed by mannitol PTS system EIICBA or EIICB component: B5S52_21515.
beta-D-Fructose 6-phosphate <=> alpha-D-Glucose 6-phosphate. alpha-D-Glucose 6-phosphate <=> beta-D-Fructose 6-phosphate (R02740, EC 5.3.1.9). Catalysed by glucose-6-phosphate isomerase: B5S52_02665.
2-Deoxy-D-ribose 1-phosphate <=> 2-Deoxy-D-ribose 5-phosphate (R02749, EC 5.4.2.7). Catalysed by phosphopentomutase: B5S52_18595.
2-Deoxy-D-ribose 5-phosphate <=> D-Glyceraldehyde 3-phosphate. 2-Deoxy-D-ribose 5-phosphate <=> D-Glyceraldehyde 3-phosphate + Acetaldehyde (R01066, EC 4.1.2.4). Catalysed by deoxyribose-phosphate aldolase: B5S52_13285, B5S52_18605.
2-Deoxy-D-ribose 5-phosphate <=> Deoxyribose. 2-Deoxy-D-ribose 5-phosphate + ADP <=> Deoxyribose + ATP (R02750, EC 2.7.1.15). Catalysed by ribokinase: B5S52_21955.
3-Oxoacyl-[acyl-carrier protein] <=> (3R)-3-Hydroxyacyl-[acyl-carrier protein]. (3R)-3-Hydroxyacyl-[acyl-carrier protein] + NADP+ <=> 3-Oxoacyl-[acyl-carrier protein] + NADPH + H+ (R02767, EC 1.1.1.100). Catalysed by 3-oxoacyl-[acyl-carrier protein] reductase: fabG.
(3R)-3-Hydroxyacyl-[acyl-carrier protein] <=> trans-2,3-Dehydroacyl-[acyl-carrier protein]. (3R)-3-Hydroxyacyl-[acyl-carrier protein] <=> trans-2,3-Dehydroacyl-[acyl-carrier protein] + H2O (R10208, EC 4.2.1.59). Catalysed by 3-hydroxyacyl-[acyl-carrier protein] dehydratase / trans-2-decenoyl-[acyl-carrier protein] isomerase: B5S52_08600; 3-hydroxyacyl-[acyl-carrier-protein] dehydratase: B5S52_16760.
UDP-N-acetylmuramoyl-L-alanine <=> UDP-N-acetylmuramoyl-L-alanyl-D-glutamate. ATP + UDP-N-acetylmuramoyl-L-alanine + D-Glutamate <=> ADP + Orthophosphate + UDP-N-acetylmuramoyl-L-alanyl-D-glutamate (R02783, EC 6.3.2.9). Catalysed by UDP-N-acetylmuramoylalanine--D-glutamate ligase: B5S52_03525.
UDP-N-acetylmuramoyl-L-alanyl-gamma-D-glutamyl-L-lysine <=> UDPMurNAc(oyl-L-Ala-D-gamma-Glu-L-Lys-D-Ala-D-Ala). ATP + UDP-N-acetylmuramoyl-L-alanyl-gamma-D-glutamyl-L-lysine + D-Alanyl-D-alanine <=> ADP + Orthophosphate + UDPMurNAc(oyl-L-Ala-D-gamma-Glu-L-Lys-D-Ala-D-Ala) (R04573, EC 6.3.2.10). Catalysed by UDP-N-acetylmuramoyl-tripeptide--D-alanyl-D-alanine ligase: B5S52_03515.
UDPMurNAc(oyl-L-Ala-D-gamma-Glu-L-Lys-D-Ala-D-Ala) <=> MurAc(oyl-L-Ala-D-gamma-Glu-L-Lys-D-Ala-D-Ala)-diphospho-undecaprenol. UDPMurNAc(oyl-L-Ala-D-gamma-Glu-L-Lys-D-Ala-D-Ala) + di-trans,poly-cis-Undecaprenyl phosphate <=> UMP + MurAc(oyl-L-Ala-D-gamma-Glu-L-Lys-D-Ala-D-Ala)-diphospho-undecaprenol (R05629, EC 2.7.8.13). Catalysed by phospho-N-acetylmuramoyl-pentapeptide-transferase: B5S52_03520.
MurAc(oyl-L-Ala-D-gamma-Glu-L-Lys-D-Ala-D-Ala)-diphospho-undecaprenol <=> Undecaprenyl-diphospho-N-acetylmuramoyl-(N-acetylglucosamine)-L-alanyl-gamma-D-glutamyl-L-lysyl-D-alanyl-D-alanine. MurAc(oyl-L-Ala-D-gamma-Glu-L-Lys-D-Ala-D-Ala)-diphospho-undecaprenol + UDP-N-acetyl-alpha-D-glucosamine <=> Undecaprenyl-diphospho-N-acetylmuramoyl-(N-acetylglucosamine)-L-alanyl-gamma-D-glutamyl-L-lysyl-D-alanyl-D-alanine + UDP (R05662, EC 2.4.1.227). Catalysed by UDP-N-acetylglucosamine--N-acetylmuramyl-(pentapeptide) pyrophosphoryl-undecaprenol N-acetylglucosamine transferase: B5S52_03535.
XTP <=> Xanthosine 5'-phosphate. XTP + H2O <=> Xanthosine 5'-phosphate + Diphosphate (R02720, EC 3.6.1.66). Catalysed by XTP/dITP diphosphohydrolase: B5S52_04390.
Pantetheine <=> Pantetheine 4'-phosphate. ATP + Pantetheine <=> ADP + Pantetheine 4'-phosphate (R02971, EC 2.7.1.33). Catalysed by type I pantothenate kinase: B5S52_20815.
UDP-N-acetylmuramoyl-L-alanine <=> UDP-N-acetylmuramate. ATP + UDP-N-acetylmuramate + L-Alanine <=> ADP + Orthophosphate + UDP-N-acetylmuramoyl-L-alanine (R03193, EC 6.3.2.8). Catalysed by UDP-N-acetylmuramate--alanine ligase: B5S52_03540.
O-Acetyl-L-homoserine <=> L-Cystathionine. O-Acetyl-L-homoserine + L-Cysteine <=> L-Cystathionine + Acetate (R03217, EC 2.5.1.48). Catalysed by cystathionine gamma-synthase: B5S52_00905.
(R)-3-(4-Hydroxyphenyl)lactate <=> 3-(4-Hydroxyphenyl)pyruvate. (R)-3-(4-Hydroxyphenyl)lactate + NAD+ <=> 3-(4-Hydroxyphenyl)pyruvate + NADH + H+ (R03337, EC 1.1.1.237). Catalysed by hydroxycarboxylate dehydrogenase B: B5S52_12455.
(R)-3-(4-Hydroxyphenyl)lactate <=> 3-(4-Hydroxyphenyl)pyruvate. (R)-3-(4-Hydroxyphenyl)lactate + NADP+ <=> 3-(4-Hydroxyphenyl)pyruvate + NADPH + H+ (R03339, EC 1.1.1.237). Catalysed by hydroxycarboxylate dehydrogenase B: B5S52_12455.
2-Carboxy-2,5-dihydro-5-oxofuran-2-acetate <=> 2-Oxo-2,3-dihydrofuran-5-acetate. 2-Carboxy-2,5-dihydro-5-oxofuran-2-acetate <=> 2-Oxo-2,3-dihydrofuran-5-acetate + CO2 (R03470, EC 4.1.1.44). Catalysed by 4-carboxymuconolactone decarboxylase: B5S52_18545.
2',3'-Cyclic AMP <=> 3'-AMP. 2',3'-Cyclic AMP + H2O <=> 3'-AMP (R03537, EC 3.1.4.16). Catalysed by 2',3'-cyclic-nucleotide 2'-phosphodiesterase / 3'-nucleotidase: B5S52_04545, B5S52_21740.
3'-AMP <=> Adenosine. 3'-AMP + H2O <=> Adenosine + Orthophosphate (R01562, EC 3.1.3.6). Catalysed by 2',3'-cyclic-nucleotide 2'-phosphodiesterase / 3'-nucleotidase: B5S52_04545, B5S52_21740.
2',3'-Cyclic UMP <=> 3'-UMP. 2',3'-Cyclic UMP + H2O <=> 3'-UMP (R03538, EC 3.1.4.16). Catalysed by 2',3'-cyclic-nucleotide 2'-phosphodiesterase / 3'-nucleotidase: B5S52_04545, B5S52_21740.
3'-UMP <=> Uridine. 3'-UMP + H2O <=> Uridine + Orthophosphate (R01877, EC 3.1.3.6). Catalysed by 2',3'-cyclic-nucleotide 2'-phosphodiesterase / 3'-nucleotidase: B5S52_04545, B5S52_21740.
Carbamate <=> Carbamoyl phosphate. ATP + Carbamate <=> ADP + Carbamoyl phosphate (R01395, EC 6.3.5.5). Catalysed by carbamoyl-phosphate synthase large subunit: carB; carbamoyl-phosphate synthase small subunit: B5S52_03235.
D-Allose 6-phosphate <=> D-Allulose 6-phosphate (R09030, EC 5.3.1.6). Catalysed by ribose 5-phosphate isomerase B: B5S52_17830.
L-Selenocysteine <=> L-Alanine + Hydrogen selenide. L-Selenocysteine + Reduced acceptor <=> Hydrogen selenide + L-Alanine + Acceptor (R03599, EC 4.4.1.16). Catalysed by cysteine desulfurase / selenocysteine lyase: B5S52_09125.
Linoleate <=> Phosphatidylcholine. Phosphatidylcholine + H2O <=> 1-Acyl-sn-glycero-3-phosphocholine + Linoleate (R07064, EC 3.1.1.4). Catalysed by phospholipase A1/A2: B5S52_01360.
Glutaminyl-tRNA <=> L-Glutamine. ATP + L-Glutamine + tRNA(Gln) <=> AMP + Diphosphate + Glutaminyl-tRNA (R03652, EC 6.1.1.18). Catalysed by glutaminyl-tRNA synthetase: B5S52_15510.
Phylloquinone <=> Phylloquinol. Phylloquinone + NADH + H+ <=> Phylloquinol + NAD+ (R03816, EC 1.6.5.2). Catalysed by NAD(P)H dehydrogenase (quinone): B5S52_17385; NAD(P)H dehydrogenase (quinone): B5S52_04535; NAD(P)H dehydrogenase (quinone): B5S52_22210.
2',3'-Cyclic CMP <=> 3'-CMP. 2',3'-Cyclic CMP + H2O <=> 3'-CMP (R03929, EC 3.1.4.16). Catalysed by 2',3'-cyclic-nucleotide 2'-phosphodiesterase / 3'-nucleotidase: B5S52_04545, B5S52_21740.
3'-CMP <=> Cytidine. 3'-CMP + H2O <=> Cytidine + Orthophosphate (R02370, EC 3.1.3.6). Catalysed by 2',3'-cyclic-nucleotide 2'-phosphodiesterase / 3'-nucleotidase: B5S52_04545, B5S52_21740.
3-Hydroxyisovaleryl-CoA <=> 3-Methylcrotonyl-CoA. 3-Hydroxyisovaleryl-CoA <=> 3-Methylcrotonyl-CoA + H2O (R04137, EC 4.2.1.17). Catalysed by 3-hydroxyacyl-CoA dehydrogenase / enoyl-CoA hydratase / 3-hydroxybutyryl-CoA epimerase: B5S52_07380; 3-hydroxyacyl-CoA dehydrogenase / enoyl-CoA hydratase / 3-hydroxybutyryl-CoA epimerase / enoyl-CoA isomerase: B5S52_20875.
alpha-D-Galactosyl-(1->4)-beta-D-galactosyl-(1->4)-beta-D-glucosyl-(1<->1)-ceramide <=> Lactosylceramide. alpha-D-Galactosyl-(1->4)-beta-D-galactosyl-(1->4)-beta-D-glucosyl-(1<->1)-ceramide + H2O <=> D-Galactose + Lactosylceramide (R03618, EC 3.2.1.22). Catalysed by alpha-galactosidase: B5S52_18395.
(2S,3S)-3-Hydroxy-2-methylbutanoyl-CoA <=> 2-Methylacetoacetyl-CoA. (2S,3S)-3-Hydroxy-2-methylbutanoyl-CoA + NAD+ <=> 2-Methylacetoacetyl-CoA + NADH + H+ (R04203, EC 1.1.1.35). Catalysed by 3-hydroxyacyl-CoA dehydrogenase / enoyl-CoA hydratase / 3-hydroxybutyryl-CoA epimerase: B5S52_07380; 3-hydroxyacyl-CoA dehydrogenase / enoyl-CoA hydratase / 3-hydroxybutyryl-CoA epimerase / enoyl-CoA isomerase: B5S52_20875.
(2S,3S)-3-Hydroxy-2-methylbutanoyl-CoA <=> 2-Methylbut-2-enoyl-CoA. (2S,3S)-3-Hydroxy-2-methylbutanoyl-CoA <=> 2-Methylbut-2-enoyl-CoA + H2O (R04204, EC 4.2.1.17). Catalysed by 3-hydroxyacyl-CoA dehydrogenase / enoyl-CoA hydratase / 3-hydroxybutyryl-CoA epimerase: B5S52_07380; 3-hydroxyacyl-CoA dehydrogenase / enoyl-CoA hydratase / 3-hydroxybutyryl-CoA epimerase / enoyl-CoA isomerase: B5S52_20875.
L-Selenocysteine <=> L-Selenocystathionine. O-Phosphorylhomoserine + L-Selenocysteine <=> L-Selenocystathionine + Orthophosphate (R04944, EC 2.5.1.48). Catalysed by cystathionine gamma-synthase: B5S52_00905.
L-Selenocystathionine <=> Selenohomocysteine. L-Selenocystathionine + H2O <=> Selenohomocysteine + Ammonia + Pyruvate (R04941, EC 4.4.1.13). Catalysed by cysteine-S-conjugate beta-lyase: B5S52_20060.
Selenohomocysteine <=> L-Selenomethionine. Selenohomocysteine + 5-Methyltetrahydropteroyltri-L-glutamate <=> L-Selenomethionine + Tetrahydropteroyltri-L-glutamate (R09365, EC 2.1.1.13, 2.1.1.14). Catalysed by 5-methyltetrahydrofolate--homocysteine methyltransferase: B5S52_02630; 5-methyltetrahydropteroyltriglutamate--homocysteine methyltransferase: B5S52_14215, B5S52_21010.
L-Selenomethionine <=> Selenomethionyl-tRNA(Met). ATP + L-Selenomethionine + tRNA(Met) <=> AMP + Diphosphate + Selenomethionyl-tRNA(Met) (R04773, EC 6.1.1.10). Catalysed by methionyl-tRNA synthetase: metG (B5S52_15070).
L-Selenocysteine <=> L-Selenocystathionine. O-Succinyl-L-homoserine + L-Selenocysteine <=> L-Selenocystathionine + Succinate (R04946, EC 2.5.1.48). Catalysed by cystathionine gamma-synthase: B5S52_00905.
2',3'-Cyclic GMP <=> Guanosine 3'-phosphate. 2',3'-Cyclic GMP + H2O <=> Guanosine 3'-phosphate (R05135, EC 3.1.4.16). Catalysed by 2',3'-cyclic-nucleotide 2'-phosphodiesterase / 3'-nucleotidase: B5S52_04545, B5S52_21740.
Guanosine 3'-phosphate <=> Guanosine. Guanosine 3'-phosphate + H2O <=> Guanosine + Orthophosphate (R02148, EC 3.1.3.6). Catalysed by 2',3'-cyclic-nucleotide 2'-phosphodiesterase / 3'-nucleotidase: B5S52_04545, B5S52_21740.
trans-3-Chloroallyl aldehyde <=> trans-3-Chloro-2-propene-1-ol. trans-3-Chloro-2-propene-1-ol + NAD+ <=> trans-3-Chloroallyl aldehyde + NADH + H+ (R05233, EC 1.1.1.1). Catalysed by S-(hydroxymethyl)glutathione dehydrogenase / alcohol dehydrogenase: B5S52_13370; acetaldehyde dehydrogenase / alcohol dehydrogenase: B5S52_11715.
cis-3-Chloroallyl aldehyde <=> cis-3-Chloro-2-propene-1-ol. cis-3-Chloro-2-propene-1-ol + NAD+ <=> cis-3-Chloroallyl aldehyde + NADH + H+ (R05234, EC 1.1.1.1). Catalysed by S-(hydroxymethyl)glutathione dehydrogenase / alcohol dehydrogenase: B5S52_13370; acetaldehyde dehydrogenase / alcohol dehydrogenase: B5S52_11715.
Chloroacetic acid <=> Glycolate. Chloroacetic acid + H2O <=> Glycolate + Hydrochloric acid (R05287, EC 3.8.1.2). Catalysed by 2-haloacid dehalogenase: B5S52_02800.
cis-2-Chloro-4-carboxymethylenebut-2-en-1,4-olide <=> 2-Chloromaleylacetate. cis-2-Chloro-4-carboxymethylenebut-2-en-1,4-olide + H2O <=> 2-Chloromaleylacetate (R05511, EC 3.1.1.45). Catalysed by carboxymethylenebutenolidase: B5S52_20995.
D-Galactarate <=> 5-Dehydro-4-deoxy-D-glucarate. D-Galactarate <=> 5-Dehydro-4-deoxy-D-glucarate + H2O (R05608, EC 4.2.1.42). Catalysed by galactarate dehydratase: B5S52_04680; L-talarate/galactarate dehydratase: B5S52_16950.
Reduced riboflavin <=> Riboflavin. Reduced riboflavin + NADP+ <=> Riboflavin + NADPH + H+ (R05707, EC 1.5.1.41). Catalysed by NAD(P)H-flavin reductase: B5S52_20885.
D-Sorbitol <=> Sorbitol 6-phosphate. Protein N(pi)-phospho-L-histidine + D-Sorbitol <=> Protein histidine + Sorbitol 6-phosphate (R05820, EC 2.7.1.198). Catalysed by glucitol/sorbitol PTS system EIIA component: B5S52_17825.
1-(1-Alkenyl)-sn-glycero-3-phosphoethanolamine <=> O-1-Alk-1-enyl-2-acyl-sn-glycero-3-phosphoethanolamine. O-1-Alk-1-enyl-2-acyl-sn-glycero-3-phosphoethanolamine + H2O <=> 1-(1-Alkenyl)-sn-glycero-3-phosphoethanolamine + Carboxylate (R07379, EC 3.1.1.4). Catalysed by phospholipase A1/A2: B5S52_01360.
(R)-Lipoate <=> Lipoyl-AMP. ATP + (R)-Lipoate <=> Diphosphate + Lipoyl-AMP (R07770, EC 6.3.1.20). Catalysed by lipoate---protein ligase: lplA.
4-Fluoromuconolactone <=> 2-Maleylacetate. 4-Fluoromuconolactone + H2O <=> 2-Maleylacetate + Hydrofluoric acid (R08121, EC 3.1.1.45). Catalysed by carboxymethylenebutenolidase: B5S52_20995.
Reduced riboflavin <=> Riboflavin. Reduced riboflavin + NAD+ <=> Riboflavin + NADH + H+ (R09750, EC 1.5.1.41). Catalysed by NAD(P)H-flavin reductase: B5S52_20885.
1D-chiro-Inositol <=> 1-Keto-D-chiro-inositol. 1D-chiro-Inositol + NAD+ <=> 1-Keto-D-chiro-inositol + NADH + H+ (R09951, EC 1.1.1.369). Catalysed by myo-inositol 2-dehydrogenase / D-chiro-inositol 1-dehydrogenase: B5S52_14840.
Linamarin <=> Acetone cyanohydrin. Linamarin + H2O <=> Acetone cyanohydrin + beta-D-Glucose (R10040, EC 3.2.1.21). Catalysed by beta-glucosidase: B5S52_13785.
Biotin sulfoxide <=> Biotin. Biotin sulfoxide + NADPH + H+ <=> Biotin + NADP+ + H2O (R10127, EC 1.-.-.-). Catalysed by biotin/methionine sulfoxide reductase: B5S52_16915.
Propane-1,2-diol <=> Hydroxyacetone. Propane-1,2-diol + NAD+ <=> Hydroxyacetone + NADH + H+ (R10717, EC 1.1.1.6). Catalysed by glycerol dehydrogenase: B5S52_17895.
L-Allothreonine <=> L-2-Amino-3-oxobutanoic acid. L-Allothreonine + NADP+ <=> L-2-Amino-3-oxobutanoic acid + NADPH + H+ (R10851, EC 1.1.1.381). Catalysed by 3-hydroxy acid dehydrogenase / malonic semialdehyde reductase: B5S52_11395.
(S)-2-Aminobutanoate <=> 2-Oxobutanoate. (S)-2-Aminobutanoate + 2-Oxoglutarate <=> 2-Oxobutanoate + L-Glutamate (R10991, EC 2.6.1.42). Catalysed by branched-chain amino acid aminotransferase: B5S52_01070, B5S52_08040.
(S)-2-Aminobutanoate <=> gamma-L-Glutamyl-L-2-aminobutyrate. ATP + L-Glutamate + (S)-2-Aminobutanoate <=> ADP + Orthophosphate + gamma-L-Glutamyl-L-2-aminobutyrate (R10993, EC 6.3.2.2). Catalysed by glutamate---cysteine ligase: B5S52_05730.
gamma-L-Glutamyl-L-2-aminobutyrate <=> Ophthalmate. ATP + gamma-L-Glutamyl-L-2-aminobutyrate + Glycine <=> ADP + Orthophosphate + Ophthalmate (R10994, EC 6.3.2.3). Catalysed by glutathione synthase: B5S52_02975.
(R)-Lipoate <=> Enzyme N6-(lipoyl)lysine. ATP + (R)-Lipoate + [Lipoyl-carrier protein]-L-lysine <=> Protein N6-(lipoyl)lysine + AMP + Diphosphate (R11143, EC 6.3.1.20). Catalysed by lipoate---protein ligase: lplA.
Oxamate <=> Oxalate. Oxamate + H2O <=> Oxalate + Ammonia (R11617, EC 3.5.1.126). Catalysed by oxamate amidohydrolase: B5S52_05135.
H. pylori KDO2-lipid IVA <=> Stearoyl-KDO2-lipid IVA. Octadecanoyl-[acyl-carrier protein] + H. pylori KDO2-lipid IVA <=> Stearoyl-KDO2-lipid IVA + Acyl-carrier protein (R12193, EC 2.3.1.-). Catalysed by Kdo2-lipid IVA lauroyltransferase/acyltransferase: B5S52_08750.
Acyl-[acyl-carrier protein] <=> Acyl phosphate. Acyl-[acyl-carrier protein] + Orthophosphate <=> Acyl phosphate + Acyl-carrier protein (R12240, EC 2.3.1.274). Catalysed by phosphate acyltransferase: B5S52_08830.
(R)-Lipoate <=> Lipoylprotein. ATP + (R)-Lipoate + Glycine cleavage system H <=> Lipoylprotein + AMP + Diphosphate (R12433, EC 6.3.1.20). Catalysed by lipoate---protein ligase: lplA.
Dihydrolipoate <=> Dihydrolipoyl-AMP. ATP + Dihydrolipoate <=> Dihydrolipoyl-AMP + Diphosphate (R12434). Catalysed by lipoate---protein ligase: lplA.
Daidzin <=> Daidzein. Daidzin + H2O <=> Daidzein + beta-D-Glucose (R13051, EC 3.2.1.21). Catalysed by beta-glucosidase: B5S52_13785.
Acyl-[acyl-carrier protein] + Malonyl-[acyl-carrier protein] <=> 3-Oxoacyl-[acyl-carrier protein] + CO2 + Acyl-carrier protein (R02768, EC 2.3.1.179, 2.3.1.41). Catalysed by 3-oxoacyl-[acyl-carrier-protein] synthase I: B5S52_07455; 3-oxoacyl-[acyl-carrier-protein] synthase II: B5S52_08855.

[Other genes on the map]
B5S52_07830: cyd operon protein YbgT [K00424; EC 7.1.1.7]
B5S52_15310: cyd operon protein YbgT [K00424; EC 7.1.1.7]
B5S52_22040: F0F1 ATP synthase subunit A [K02108]
B5S52_22050: ATP synthase subunit B [K02109]
B5S52_22045: ATP synthase subunit C [K02110]
B5S52_22060: ATP synthase subunit alpha [K02111; EC 7.1.2.2, 7.2.2.1]
B5S52_22070: ATP synthase subunit beta [K02112; EC 7.1.2.2, 7.2.2.1]
B5S52_22055: F0F1 ATP synthase subunit delta [K02113]
atpC (B5S52_22075): ATP synthase epsilon chain [K02114]
B5S52_22065: ATP synthase subunit gamma [K02115]
B5S52_16315: cytochrome o ubiquinol oxidase subunit III [K02299]
B5S52_16320: cytochrome o ubiquinol oxidase subunit IV [K02300]
B5S52_15520: glucosamine-6-phosphate deaminase [K02564; EC 3.5.99.6]
B5S52_13690: ferredoxin [K02639]
B5S52_21095: lipopolysaccharide heptosyltransferase 1 [K02841; EC 2.4.99.23]
B5S52_21090: ADP-heptose--LPS heptosyltransferase [K02843; EC 2.4.99.24]
B5S52_21100: putative lipopolysaccharide heptosyltransferase III [K02849; EC 2.4.99.25]
B5S52_03505: peptidoglycan glycosyltransferase FtsI [K03587; EC 3.4.16.4]
B5S52_00675: hypothetical protein [K03814; EC 2.4.99.28]
B5S52_20255: monofunctional biosynthetic peptidoglycan transglycosylase [K03814; EC 2.4.99.28]
B5S52_08930: FAD-dependent oxidoreductase [K03885; EC 1.6.5.9]
B5S52_06035: penicillin-binding protein 1B [K05365; EC 2.4.99.28, 3.4.16.4]
B5S52_01755: carboxypeptidase/penicillin-binding protein 1A [K05366; EC 2.4.99.28, 3.4.16.4]
B5S52_15695: penicillin-binding protein 2 [K05515; EC 3.4.16.4]
B5S52_13300: serine-type D-Ala-D-Ala carboxypeptidase [K07258; EC 3.4.16.4]
B5S52_15710: serine-type D-Ala-D-Ala carboxypeptidase [K07258; EC 3.4.16.4]
B5S52_18770: serine-type D-Ala-D-Ala carboxypeptidase [K07259; EC 3.4.16.4, 3.4.21.-]
B5S52_18625: SCP2 domain-containing protein [K24843]
B5S52_11925: isomerase/hydrolase [K29029; EC 5.3.2.2]

[Modules complete in this genome]
Valine/isoleucine biosynthesis, pyruvate => valine / 2-oxobutanoate => isoleucine (M00019)
Serine biosynthesis, glycerate-3P => serine (M00020)
Cysteine biosynthesis, serine => cysteine (M00021)
Shikimate pathway, phosphoenolpyruvate + erythrose-4P => chorismate (M00022)
Tryptophan biosynthesis, chorismate => tryptophan (M00023)
Phenylalanine biosynthesis, chorismate => phenylpyruvate => phenylalanine (M00024)
Tyrosine biosynthesis, chorismate => HPP => tyrosine (M00025)
Riboflavin biosynthesis, plants and bacteria, GTP => riboflavin/FMN/FAD (M00125)
Tetrahydrofolate biosynthesis, GTP => THF (M00126)
Fumarate reductase, prokaryotes (M00150)
C10-C20 isoprenoid biosynthesis, bacteria (M00364)
Histidine biosynthesis, PRPP => histidine (M00026)
Ornithine biosynthesis, glutamate => ornithine (M00028)
Thiamine biosynthesis, prokaryotes, AIR (+ DXP/tyrosine) => TMP/TPP (M00127)
De novo purine biosynthesis, PRPP + glutamine => IMP (M00048)
Adenine ribonucleotide biosynthesis, IMP => ADP,ATP (M00049)
De novo pyrimidine biosynthesis, glutamine (+ PRPP) => UMP (M00051)
Pyrimidine ribonucleotide biosynthesis, UMP => UDP/UTP,CDP/CTP (M00052)
Deoxyribonucleotide biosynthesis, ADP/GDP/CDP/UDP => dATP/dGTP/dCTP/dUTP (M00053)
Methionine salvage pathway (M00034)
beta-Oxidation, acyl-CoA synthesis (M00086)
KDO2-lipid A biosynthesis, Raetz pathway, LpxL-LpxM type (M00060)
Glucuronate degradation, glucuronate => pyruvate + glyceraldehyde-3P (M00061)
CMP-KDO biosynthesis, ribulose-5P => CMP-KDO (M00063)
ADP-LDmanHep biosynthesis, sedoheptulose-7P => ADP-LDmanHep (M00064)
Cytochrome bd ubiquinol oxidase (M00153)
NADH:quinone oxidoreductase, prokaryotes (M00144)
Succinate dehydrogenase, prokaryotes (M00149)
Citrate cycle, first carbon oxidation, oxaloacetate => 2-oxoglutarate (M00010)
Citrate cycle, second carbon oxidation, 2-oxoglutarate => oxaloacetate (M00011)
Glyoxylate cycle (M00012)
Glycolysis, core module involving three-carbon compounds (M00002)
Gluconeogenesis, oxaloacetate => fructose-6P (M00003)
Pentose phosphate pathway (Pentose phosphate cycle) (M00004)
PRPP biosynthesis, ribose-5P => PRPP (M00005)
Pentose phosphate pathway, oxidative phase, glucose-6P => ribulose-5P (M00006)
Glycolysis (Embden-Meyerhof pathway), glucose => pyruvate (M00001)
NAD biosynthesis, aspartate => quinolinate => NAD (M00115)
Menaquinone biosynthesis, chorismate (+ polyprenyl-PP) => menaquinol (M00116)
Ubiquinone biosynthesis, prokaryotes, chorismate (+ polyprenyl-PP) => ubiquinol (M00117)
Glutathione biosynthesis, glutamate => glutathione (M00118)
Pantothenate biosynthesis, valine/L-aspartate => pantothenate (M00119)
Pentose phosphate pathway, non-oxidative phase, fructose-6P => ribose-5P (M00007)
Citrate cycle (TCA cycle, Krebs cycle) (M00009)
Proline biosynthesis, glutamate => proline (M00015)
Lysine biosynthesis, succinyl-DAP pathway, aspartate => lysine (M00016)
Methionine biosynthesis, aspartate => homoserine => methionine (M00017)
Threonine biosynthesis, aspartate => homoserine => threonine (M00018)
Coenzyme A biosynthesis, pantothenate => CoA (M00120)
Heme biosynthesis, plants and bacteria, glutamate => heme (M00121)
Biotin biosynthesis, pimeloyl-ACP/CoA => biotin (M00123)
Pyridoxal phosphate biosynthesis, erythrose-4P => pyridoxal-P (M00124)
C5 isoprenoid biosynthesis, non-mevalonate pathway (M00096)
Assimilatory sulfate reduction, sulfate => H2S (M00176)
UDP-Glc biosynthesis, Glc => UDP-Glc (M00549)
Galactonate degradation, De Ley-Doudoroff pathway, galactonate => glycerate-3P (M00552)
Betaine biosynthesis, choline => betaine (M00555)
Glycine cleavage system (M00621)
Galactose degradation, Leloir pathway, galactose => alpha-D-glucose-1P (M00632)
Und-P-alpha-L-Ara4N biosynthesis, UDP-Glc => UDP-L-Ara4FN => Und-P-alpha-L-Ara4N (M00761)
Cytochrome o ubiquinol oxidase (M00417)
Assimilatory nitrate reduction, nitrate => ammonia (M00531)
UDP-Gal biosynthesis, Gal => UDP-Gal (M00554)
Dissimilatory nitrate reduction, nitrate => ammonia (M00530)
Isoleucine biosynthesis, threonine => 2-oxobutanoate => isoleucine (M00570)
Pimeloyl-ACP biosynthesis, BioC-BioH pathway, malonyl-ACP => pimeloyl-ACP (M00572)
Galacturonate degradation, bacteria, galacturonate => pyruvate + glyceraldehyde-3P (M00631)
F-type ATPase, prokaryotes and chloroplasts (M00157)
Phosphate acetyltransferase-acetate kinase pathway, acetyl-CoA => acetate (M00579)
Leucine biosynthesis, 2-oxoisovalerate => 2-oxoisocaproate (M00432)
Fatty acid biosynthesis, initiation (M00082)
Fatty acid biosynthesis, elongation (M00083)
CAM (Crassulacean acid metabolism), dark (M00168)
Pyruvate oxidation, pyruvate => acetyl-CoA (M00307)
beta-Oxidation (M00087)
Phosphatidylethanolamine (PE) biosynthesis, PA => PS => PE (M00093)
Arginine biosynthesis, ornithine => arginine (M00844)
Siroheme biosynthesis, glutamyl-tRNA => siroheme (M00846)
Glycogen degradation, glycogen => glucose-6P (M00855)
Glycogen biosynthesis, glucose-1P => glycogen/starch (M00854)
Lipoic acid biosynthesis, plants and bacteria, octanoyl-ACP => dihydrolipoyl-E2/H (M00881)
Molybdenum cofactor biosynthesis, GTP => molybdenum cofactor (M00880)
Pyrimidine deoxyribonucleotide biosynthesis, UDP => dTTP (M00938)
Proline degradation, proline => glutamate (M00970)
UDP-GlcNAc biosynthesis, prokaryotes, Fru-6P => UDP-GlcNAc (M00909)
Thiamine salvage pathway, HMP/HET => TMP (M00899)
Ubiquinone biosynthesis, O2-independent, prokaryotes, chorismate (+ polyprenyl-PP) => ubiquinol (M00989)
UDP-MurNAc biosynthesis, Fru-6P => UDP-MurNAc (M00995)
GDP-L-Fuc biosynthesis, GDP-Man => GDP-L-Fuc (M01016)
PreQ1 biosynthesis, GTP => 7-Aminomethyl-7-deazaguanine (M00988)
UDP-ManNAcA biosynthesis, UDP-GlcNAc => UDP-ManNAcA (M01014)
dTDP-D-Fuc4NAc biosynthesis, Glc-1P => dTDP-D-Fuc4NAc (M01025)
GDP-Man biosynthesis, Fru-6P => GDP-Man (M01000)

[Related pathways]
Glycolysis / Gluconeogenesis; Citrate cycle (TCA cycle); Pentose phosphate pathway; Pentose and glucuronate interconversions; Fructose and mannose metabolism; Galactose metabolism; Ascorbate and aldarate metabolism; Fatty acid biosynthesis; Fatty acid degradation; Mycolic acid biosynthesis; Ubiquinone and other terpenoid-quinone biosynthesis; Oxidative phosphorylation; Arginine biosynthesis; Purine metabolism; Pyrimidine metabolism; Alanine, aspartate and glutamate metabolism; Glycine, serine and threonine metabolism; Monobactam biosynthesis; Cysteine and methionine metabolism; Valine, leucine and isoleucine degradation; Valine, leucine and isoleucine biosynthesis; Lysine biosynthesis; Lysine degradation; Arginine and proline metabolism; Carbapenem biosynthesis; Histidine metabolism; Tyrosine metabolism; Phenylalanine metabolism; Chlorocyclohexane and chlorobenzene degradation; Benzoate degradation; Fluorobenzoate degradation; Tryptophan metabolism; Phenylalanine, tyrosine and tryptophan biosynthesis; Novobiocin biosynthesis; beta-Alanine metabolism; Taurine and hypotaurine metabolism; Phosphonate and phosphinate metabolism; Selenocompound metabolism; Cyanoamino acid metabolism; D-Amino acid metabolism; Glutathione metabolism; Starch and sucrose metabolism; Other glycan degradation; Amino sugar and nucleotide sugar metabolism; Streptomycin biosynthesis; Polyketide sugar unit biosynthesis; Acarbose and validamycin biosynthesis; Lipopolysaccharide biosynthesis; O-Antigen nucleotide sugar biosynthesis; O-Antigen repeat unit biosynthesis; Exopolysaccharide biosynthesis; Peptidoglycan biosynthesis; Teichoic acid biosynthesis; Glycerolipid metabolism; Inositol phosphate metabolism; Glycerophospholipid metabolism; Ether lipid metabolism; Linoleic acid metabolism; alpha-Linolenic acid metabolism; Sphingolipid metabolism; Pyruvate metabolism; Toluene degradation; Chloroalkane and chloroalkene degradation; Naphthalene degradation; Aminobenzoate degradation; Glyoxylate and dicarboxylate metabolism; Nitrotoluene degradation; Propanoate metabolism; Butanoate metabolism; C5-Branched dibasic acid metabolism; One carbon pool by folate; Methane metabolism; Carbon fixation by Calvin cycle; Other carbon fixation pathways; Thiamine metabolism; Riboflavin metabolism; Vitamin B6 metabolism; Nicotinate and nicotinamide metabolism; Pantothenate and CoA biosynthesis; Biotin metabolism; Lipoic acid metabolism; Folate biosynthesis; Atrazine degradation; Porphyrin metabolism; Terpenoid backbone biosynthesis; Pinene, camphor and geraniol degradation; Nitrogen metabolism; Sulfur metabolism; Caprolactam degradation; Degradation of flavonoids; Biosynthesis of various other secondary metabolites; Biosynthesis of various plant secondary metabolites; Biosynthesis of unsaturated fatty acids; Biosynthesis of siderophore group nonribosomal peptides
